One subsystem of Lahtvee2016 - Automatically generated model for S. cerevisiae - temp38_3 (BioModels MODEL1511100030), a genome-scale metabolic model of Saccharomyces cerevisiae: 57 reactions.

1. Adenylate kinase cytosolic, EC 2.7.4.3
   AMP + ATP <=> 2 ADP  (cytosol)

2. Adenylate kinase cytosolic, EC 2.7.4.3
   AMP + GTP <=> ADP + GDP  (cytosol)

3. AMP deaminase, EC 3.5.4.6
   AMP + H2O => D-ribose 5-phosphate + adenine  (cytosol)

4. Adenosine deaminase, EC 3.5.4.4
   adenine + H2O => hypoxanthine + NH3  (cytosol)

5. Hypoxanthine-guanine phosphoribosyltransferase, EC 2.4.2.8
   5-phospho-alpha-D-ribose 1-diphosphate + hypoxanthine => IMP + diphosphate  (cytosol)

6. Purine nucleoside phosphorylase, EC 2.4.2.1
   deoxyinosine + phosphate <=> 2-deoxyribose 1-phosphate + hypoxanthine  (cytosol)

7. Purine nucleoside phosphorylase, EC 2.4.2.1
   deoxyadenosine + phosphate <=> 2-deoxyribose 1-phosphate + adenine  (cytosol)

8. Purine nucleoside phosphorylase, EC 2.4.2.1
   deoxyguanosine + phosphate <=> 2-deoxyribose 1-phosphate + guanine  (cytosol)

9. Hypoxanthine-guanine phosphoribosyltransferase, EC 2.4.2.8
   5-phospho-alpha-D-ribose 1-diphosphate + guanine => GMP + diphosphate  (cytosol)

10. 5'-nucleotidase, EC 3.1.3.5
   GMP + H2O => guanosine + phosphate  (cytosol)

11. Purine nucleoside phosphorylase, EC 2.4.2.1
   alpha-D-ribose 1-phosphate + guanine <=> guanosine + phosphate  (cytosol)

12. Guanosine kinase, EC 2.7.1.73
   guanosine + ATP => GMP + ADP  (cytosol)

13. Uridine nucleosidase, EC 3.2.2.3
   guanosine + H2O => D-ribose + guanine  (cytosol)

14. Adenine phosphoribosyltransferase 1, EC 2.4.2.7
   5-phospho-alpha-D-ribose 1-diphosphate + adenine => AMP + diphosphate  (cytosol)

15. Purine nucleoside phosphorylase, EC 2.4.2.1
   alpha-D-ribose 1-phosphate + adenine <=> adenosine + phosphate  (cytosol)

16. Adenosine deaminase, EC 3.5.4.4
   adenosine + H2O => inosine + NH3  (cytosol)

17. Purine nucleoside phosphorylase, EC 2.4.2.1
   alpha-D-ribose 1-phosphate + hypoxanthine <=> inosine + phosphate  (cytosol)

18. Inosine kinase, EC 2.7.1.73
   inosine + ATP => IMP + ADP  (cytosol)

19. Uridine nucleosidase, EC 3.2.2.3
   adenosine + H2O => D-ribose + adenine  (cytosol)

20. Adenosine kinase, EC 2.7.1.20
   adenosine + ATP => AMP + ADP  (cytosol)

21. CMP glycosylase, EC 3.2.2.10
   CMP + H2O => cytosine + D-ribose 5-phosphate  (cytosol)

22. Ribonucleoside-diphosphate reductase large chain 1, EC 1.17.4.1
   ADP + reduced thioredoxin => dADP + H2O + oxidized thioredoxin  (cytosol)

23. Adenylate kinase, dAMP kinase, EC 2.7.4.11
   dAMP + ATP <=> ADP + dADP  (cytosol)

24. Nucleoside diphosphate kinase, EC 2.7.4.6
   dADP + ATP <=> ADP + dATP  (cytosol)

25. Ribonucleoside-diphosphate reductase large chain 1, EC 1.17.4.1
   GDP + reduced thioredoxin => dGDP + H2O + oxidized thioredoxin  (cytosol)

26. Nucleoside diphosphate kinase, EC 2.7.4.6
   dGDP + ATP <=> ADP + dGTP  (cytosol)

27. Nucleoside triphosphatase, EC 3.6.1.-
   dGTP + 3 H2O => deoxyguanosine + 3 phosphate  (cytosol)

28. Ribonucleoside-diphosphate reductase large chain 1, EC 1.17.4.1
   CDP + reduced thioredoxin => dCDP + H2O + oxidized thioredoxin  (cytosol)

29. Nucleoside diphosphate kinase, EC 2.7.4.6
   ATP + dCDP <=> ADP + dCTP  (cytosol)

30. Ribonucleoside-diphosphate reductase large chain 1, EC 1.17.4.1
   UDP + reduced thioredoxin => dUDP + H2O + oxidized thioredoxin  (cytosol)

31. Uridylate kinase, EC 2.7.4.-
   ATP + dUMP <=> ADP + dUDP  (cytosol)

32. Nucleoside diphosphate kinase, EC 2.7.4.6
   ATP + dUDP <=> ADP + dUTP  (cytosol)

33. Ribonucleoside-diphosphate reductase large chain 2, EC 1.17.4.1
   ADP + reduced thioredoxin => dADP + H2O + oxidized thioredoxin  (cytosol)

34. 5'-nucleotidase, EC 3.1.3.5
   dUMP + H2O => deoxyuridine + phosphate  (cytosol)

35. 5'-nucleotidase, EC 3.1.3.5
   dTMP + H2O => thymidine + phosphate  (cytosol)

36. 5'-nucleotidase, EC 3.1.3.5
   dAMP + H2O => deoxyadenosine + phosphate  (cytosol)

37. Adenosine deaminase, EC 3.5.4.4
   deoxyadenosine + H2O => deoxyinosine + NH3  (cytosol)

38. 5'-nucleotidase, EC 3.1.3.5
   dGMP + H2O => deoxyguanosine + phosphate  (cytosol)

39. 5'-nucleotidase, EC 3.1.3.5
   dCMP + H2O => deoxycytidine + phosphate  (cytosol)

40. 5'-nucleotidase, EC 3.1.3.5
   AMP + H2O => adenosine + phosphate  (cytosol)

41. Uridine phosphorylase, EC 2.4.2.3
   uridine + phosphate <=> uracil + alpha-D-ribose 1-phosphate  (cytosol)

42. Purine nucleoside phosphorylase, EC 2.4.2.1
   alpha-D-ribose 1-phosphate + xanthine <=> xanthosine + phosphate  (cytosol)

43. Nucleoside triphosphatase, EC 3.6.1.-
   GTP + 3 H2O => guanosine + 3 phosphate  (cytosol)

44. Ribonucleoside-triphosphate reductase, EC 1.17.4.2
   ATP + reduced thioredoxin => dATP + H2O + oxidized thioredoxin  (cytosol)

45. Ribonucleoside-triphosphate reductase, EC 1.17.4.2
   GTP + reduced thioredoxin => dGTP + H2O + oxidized thioredoxin  (cytosol)

46. Xanthine phosphoribosyltransferase 1, EC 2.4.2.-
   5-phospho-alpha-D-ribose 1-diphosphate + xanthine => xanthosine 5'-phosphate + diphosphate  (cytosol)

47. 5'-nucleotidase, EC 3.1.3.5
   xanthosine 5'-phosphate + H2O => xanthosine + phosphate  (cytosol)

48. Nucleoside diphosphate kinase, EC 2.7.4.6
   ATP + UDP <=> ADP + UTP  (cytosol)

49. Ribonucleoside-triphosphate reductase, EC 1.17.4.2
   UTP + reduced thioredoxin => dUTP + H2O + oxidized thioredoxin  (cytosol)

50. Nucleoside diphosphate kinase, EC 2.7.4.6
   ATP + CDP <=> ADP + CTP  (cytosol)

51. Ribonucleoside-triphosphate reductase, EC 1.17.4.2
   CTP + reduced thioredoxin => dCTP + H2O + oxidized thioredoxin  (cytosol)

52. Nucleoside diphosphate kinase, EC 2.7.4.6
   dTDP + ATP <=> ADP + dTTP  (cytosol)

53. Nucleoside diphosphate kinase, EC 2.7.4.6
   GDP + ATP <=> ADP + GTP  (cytosol)

54. Adenylate kinase 2, EC 2.7.4.3
   AMP + ATP <=> 2 ADP  (mitochondria)

55. Adenylate kinase 2, EC 2.7.4.3
   AMP + GTP <=> ADP + GDP  (mitochondria)

56. Adenylate kinase cytosolic, EC 2.7.4.3
   AMP + ITP <=> IDP + ADP  (cytosol)

57. Nucleoside diphosphate kinase, EC 2.7.4.6
   IDP + ATP <=> ITP + ADP  (cytosol)

Subsystem: Salvage pathways